ZS_bin_18_pep (JianfengLiu1/Biohydrogen_GEMs_iMeta), a genome-scale metabolic model of an organism or community that the file does not name: subsystems with one or two reactions
The model file names no subsystems; reactions are grouped by the subsystem or pathway that their identifiers have in BiGG, VMH, KEGG or MetaCyc, so a group may be only a fragment of its pathway.

1. Phosphoacetylglucosamine mutase, EC 5.4.2.3
   N-Acetyl-D-glucosamine 6-phosphate <-> N-Acetyl-D-glucosamine 1-phosphate  (cytosol)
   Genes: ZS_bin_18_GM000147
Subsystem: Aminosugars metabolism

1. Acyl-CoA dehydrogenase (butanoyl-CoA), EC 1.3.3.6, 1.3.8.1, 1.3.8.7, 1.3.99.-, 1.3.99.3
   Butanoyl-CoA + FAD -> Crotonoyl-CoA + FADH2  (cytosol)
2. Acyl-CoA dehydrogenase (butanoyl-CoA)
   Crotonoyl-CoA + FADH2 -> Butanoyl-CoA + FAD  (cytosol)
   Genes: ZS_bin_18_GM000611 or ZS_bin_18_GM000612
Subsystem: Membrane Lipid Metabolism

1. Acyl Carrier Protein Synthase, EC 3.6.1.-
   CoA + H2O -> 2 H+ + Pantetheine 4'-phosphate + Adenosine 3',5'-bisphosphate  (cytosol)
Subsystem: Vitamins and Cofactor Biosynthesis

1. O3-Acetyl-L-serine acetate-lyase (adding hydrogen sulfide), cytosol, EC 2.5.1.47
   O-Acetyl-L-serine + Selenide -> Acetate + Selenocysteine  (cytosol)
2. Selenocysteine lyase (nadph)
   NADPH + Selenocysteine -> L-Alanine + NADP+ + Selenide  (cytosol)
   Genes: ZS_bin_18_GM000760
Subsystem: Selenoamino acid metabolism

1. D-alanine transaminase, EC 2.6.1.21
   2-Oxoglutarate + D-Alanine <-> D-Glutamate + Pyruvate  (cytosol)
2. SR5
   Glycine betaine + Phosphate + Reduced thioredoxin + H+ -> Acetyl phosphate + H2O + Trimethylamine + Oxidized thioredoxin  (cytosol)
Subsystem: Stickland Reaction

1. AMMQLT8_2
   2-Demethylmenaquinol 8 + S-Adenosyl-L-methionine -> S-Adenosyl-L-homocysteine + 3 H+ + Menaquinone 8  (cytosol)
Subsystem: Ubiquinone and other terpenoid-quinone biosynthesis

1. Arabinose reductase, EC 1.1.1.2, 1.1.1.21
   L-Arabinose + H+ + NADPH -> L Arabinitol + NADP+  (cytosol)
   Genes: ZS_bin_18_GM000574
2. UDP-glucuronate glucuronohydrolase, EC 2.4.1.17, 3.2.1
   UDP-D-glucuronate + H2O -> D-Glucuronate + H+ + UDP  (cytosol)
Subsystem: Pentose and glucuronate interconversions

1. Arginase, EC 3.5.3.1
   L-Arginine + H2O -> Ornithine + Urea  (cytosol)
   Genes: ZS_bin_18_GM000569
Subsystem: Urea cycle/amino group metabolism

1. Arginine/ornithine antiporter
   L-Arginine [extracellular space] + Ornithine [cytosol] <-> L-Arginine [cytosol] + Ornithine [extracellular space]
Subsystem: ARG transport

1. Beta glucosidase  periplasmic
   Cellobiose + H2O -> 2 D-Glucose  (periplasm)
Subsystem: Cell Envelope Biosynthesis, Cellulose Metabolism

1. Menauinol oxidase  72 protons
   4 H+ [cytosol] + Menaquinol 7 [cytosol] + 0.5 O2 [cytosol] -> H2O [cytosol] + 4 H+ [extracellular space] + Menaquinone 7 [cytosol]
Subsystem: Membrane bioenergetics

1. DHR_1
   N-Carbamoyl-L-aspartate + H+ <-> (S)-Dihydroorotate + H2O  (cytosol)
Subsystem: Pyrimidine metabolism (De novo)

1. Menaquinone:FAD oxidoreductase
   FADH2 + Menaquinone 8 -> FAD + Menaquinol 8  (cytosol)
   Genes: ZS_bin_18_GM000611 or (ZS_bin_18_GM000611 and ZS_bin_18_GM000612)
Subsystem: Energy Metabolism

1. Farnesyltranstransferase, EC 2.5.1.29
   Farnesyl diphosphate + Isopentenyl diphosphate -> Geranylgeranyl diphosphate + Diphosphate  (cytosol)
   Genes: ZS_bin_18_GM000226
Subsystem: Cholesterol metabolism

1. GALt2_3
   Beta D-Galactose [extracellular space] + H+ [extracellular space] -> Beta D-Galactose [cytosol] + H+ [cytosol]
2. GLCAt2
   Alpha D-glucose [extracellular space] + H+ [extracellular space] -> Alpha D-glucose [cytosol] + H+ [cytosol]
Subsystem: Secondary transporters

1. Glycine-cleavage complex, EC 1.4.4.2
   Glycine + H+ + Lipoylprotein S2X -> S Aminomethyldihydrolipoylprotein CH6NS2X + CO2  (cytosol)
   Genes: (ZS_bin_18_GM000182 and ZS_bin_18_GM000183) or (ZS_bin_18_GM000182 and ZS_bin_18_GM000183 and ZS_bin_18_GM000184)
Subsystem: Glycine, serine and threonine metabolism

1. Glucan hydrolysis by beta-1,4- and beta-1,3 glucosidase
   Beta-1,3/1,4-glucan (Barley, n=4, Glc beta1->3,4 Glc) + 3 H2O -> 4 D-Glucose  (cytosol)
   Genes: ZS_bin_18_GM000320
2. Glucan hydrolysis by beta-1,4- and beta-1,3 glucosidase
   Beta-1,3/1,4-glucan (Barley, n=6, Glc beta1->3,4 Glc) + 5 H2O -> 6 D-Glucose  (cytosol)
   Genes: ZS_bin_18_GM000320
Subsystem: Glucan Metabolism

1. Glycolate oxidase, EC 1.1.3.15
   Glycolate + O2 -> Glyoxylate + Hydrogen peroxide  (cytosol)
   Genes: ZS_bin_18_GM000610
2. Serine-glyoxilate aminotransferase, EC 2.6.1.45
   Glyoxylate + L-Serine <-> Glycine + Hydroxypyruvate  (cytosol)
Subsystem: Glyoxylate and dicarboxylate metabolism

1. Hydrolysis of glycylycine for uptake
   Glycylglycine + H2O -> 2 Glycine  (cytosol)
   Genes: ZS_bin_18_GM000470
Subsystem: Alternate Carbon and Nitrogen source, Dipeptide Metabolism

1. Glycerol kinase (reversible)
   ATP + Glycerol -> ADP + Glycerol 3-phosphate + H+  (cytosol)
   Genes: ZS_bin_18_GM000624
Subsystem: Lipid Metabolism

1. IPDPUDCT
   Geranylgeranyl diphosphate + 7 Isopentenyl diphosphate + H+ -> 7 Diphosphate + Undecaprenyl diphosphate  (cytosol)
Subsystem: Polyprenyl Metabolism

1. Laminaribiase
   H2O + Laminaribiose -> 2 D-Glucose  (cytosol)
   Genes: ZS_bin_18_GM000320
Subsystem: Laminarine Metabolism

1. MECDPDH4E
   2-C-methyl-D-erythritol 2,4-cyclodiphosphate + Reduced ferredoxin + H+ <-> Oxidized ferredoxin + 1-hydroxy-2-methyl-2-(E)-butenyl 4-diphosphate + H2O  (cytosol)
   Genes: ZS_bin_18_GM000707
Subsystem: Terpenoid backbone biosynthesis

1. Mannitol dehydrogenase (fructose), EC 1.1.1.11, 1.1.1.67
   D-Mannitol + NAD+ -> D-Fructose + H+ + NADH  (cytosol)
2. Mannitol dehydrogenase, EC 1.1.1.255
   D-Mannitol + NAD+ <-> H+ + D-Mannose + NADH  (cytosol)
Subsystem: Mannitol Metabolism

1. NAPRTase (rev), EC 2.4.2.11
   H+ + Nicotinate + 5-Phospho-alpha-D-ribose 1-diphosphate <-> Nicotinate D-ribonucleotide + Diphosphate  (cytosol)
   Genes: ZS_bin_18_GM000388
2. L-aspartate oxidase, EC 1.4.1.21
   L-Aspartate + NAD+ -> 2 H+ + Iminoaspartate + NADH  (cytosol)
Subsystem: Nicotinate and nicotinamide metabolism

1. Ammomnium proton dissociation
   H+ + Ammonia <-> Ammonium  (cytosol)
   Genes: none (spontaneous)
Subsystem: Other

1. Nucleoside-triphosphatase (ATP), EC 3.6.1.15, 3.6.1.3, 3.6.1.5, 3.6.1.8, 3.6.3.1, 3.6.3.10, 3.6.3.11, 3.6.3.12, 3.6.3.14, 3.6.3.15, 3.6.3.16, 3.6.3.17, 3.6.3.18, 3.6.3.19, 3.6.3.2, 3.6.3.20, 3.6.3.21, 3.6.3.22, 3.6.3.23, 3.6.3.24, 3.6.3.25, 3.6.3.26, 3.6.3.27, 3.6.3.28, 3.6.3.29, 3.6.3.3, 3.6.3.30, 3.6.3.31, 3.6.3.32, 3.6.3.33, 3.6.3.34, 3.6.3.35, 3.6.3.36, 3.6.3.37, 3.6.3.38, 3.6.3.39, 3.6.3.4, 3.6.3.40, 3.6.3.41, 3.6.3.42, 3.6.3.43, 3.6.3.44, 3.6.3.46, 3.6.3.47, 3.6.3.48, 3.6.3.49, 3.6.3.5, 3.6.3.50, 3.6.3.51, 3.6.3.52, 3.6.3.53, 3.6.3.54, 3.6.3.6, 3.6.3.7, 3.6.3.8, 3.6.3.9, 3.6.4.1, 3.6.4.10, 3.6.4.11, 3.6.4.12, 3.6.4.13, 3.6.4.2, 3.6.4.3, 3.6.4.4, 3.6.4.5, 3.6.4.6, 3.6.4.7, 3.6.4.8, 3.6.4.9
   ATP + H2O -> ADP + H+ + Phosphate  (cytosol)
   Genes: ZS_bin_18_GM000620
2. ATP maintenance requirement, EC 3.6.1.15, 3.6.1.3, 3.6.1.5
   ATP + H2O -> ADP + H+ + Phosphate  (cytosol)
Subsystem: Biomass and maintenance functions

1. Pyruvate dehydrogenase (dihydrolipoamide) reversible, EC 2.3.1.12, 2.3.1.168
   S-Acetyldihydrolipoamide + CoA <-> Acetyl-CoA + Dihydrolipoamide  (cytosol)
   Genes: ZS_bin_18_GM000098
Subsystem: Gluconeogenesis

1. Pyruvate dehydrogenase (dihydrolipoamide dehydrogenase) reversible, EC 1.8.1.4
   Dihydrolipoamide + NAD+ -> H+ + Lipoamide + NADH  (cytosol)
   Genes: ZS_bin_18_GM000097
Subsystem: TCA cycle

1. Pyruvate,phosphate dikinase., EC 2.7.9.1
   ATP + Phosphate + Pyruvate -> AMP + H+ + Phosphoenolpyruvate + Diphosphate  (cytosol)
   Genes: ZS_bin_18_GM000263
2. 2-ketoglutarate ferredoxin oxidoreductase
   2-Oxoglutarate + CoA + Ferredoxin (oxidized form 4:2) <-> CO2 + Ferredoxin (reduced form 4:2) + H+ + Succinyl-CoA  (cytosol)
Subsystem: Central Metabolism

1. Pseudouridylate synthase
   Alpha-D-Ribose 5-phosphate + Uracil -> H2O + Pseudouridine 5 phosphate  (cytosol)
Subsystem: Translation

1. Raffinose hydrolase, EC 3.2.1.26
   H2O + Raffinose -> D-Fructose + Melibiose  (periplasm)
Subsystem: Alternate Carbon source

1. Ribokinase reversible
   ATP + D-Ribose -> ADP + Alpha-D-Ribose 5-phosphate + H+  (cytosol)
   Genes: ZS_bin_18_GM000557
2. NAD synthase (nh3)
   ATP + Deamino-NAD+ + Ammonium -> AMP + NAD+ + Diphosphate  (cytosol)
Subsystem: Carbohydrate Metabolism

1. L-serine deaminase, EC 4.3.1.15, 4.3.1.17, 4.3.1.19
   L-Serine -> Ammonium + Pyruvate  (cytosol)
   Genes: ZS_bin_18_GM000475 or (ZS_bin_18_GM000475 and ZS_bin_18_GM000476)
2. Glycine hydroxymethyltransferase, reversible, EC 2.1.2.1
   L-Serine + 5,6,7,8-Tetrahydrofolate <-> Glycine + H2O + 5,10-Methylenetetrahydrofolate  (cytosol)
Subsystem: Glycine and Serine Metabolism

1. TMAMt
   Trimethylamine [extracellular space] <-> Trimethylamine [cytosol]
Subsystem: Transport of unknown mechanism

1. UDP-N-acetylglucosamine 4-epimerase, EC 5.1.3.2, 5.1.3.7
   UDP-N-acetyl-D-glucosamine <-> UDP-N-acetyl-D-galactosamine  (cytosol)
   Genes: ZS_bin_18_GM000421
Subsystem: Aminosugar metabolism

1. UDP-N-acetylglucosamine diphosphorylase
   N-Acetyl-D-glucosamine 1-phosphate + UTP + H+ -> Diphosphate + UDP-N-acetyl-D-glucosamine  (cytosol)
   Genes: ZS_bin_18_GM000792
2. UDP-N-acetylglucosamine 1-carboxyvinyltransferase
   Phosphoenolpyruvate + UDP-N-acetyl-D-glucosamine -> Phosphate + UDP-N-acetyl-3-O-(1-carboxyvinyl)-D-glucosamine  (cytosol)
   Genes: ZS_bin_18_GM000494
Subsystem: Cell Wall/Membrane/Envelope Metabolism

1. UAGHD
   H+ + NADH + UDP-N-acetyl-3-O-(1-carboxyvinyl)-D-glucosamine -> NAD+ + UDP-N-acetylmuramate  (cytosol)
Subsystem: Amino sugar and nucleotide sugar metabolism

1. UDP N acetylglucosamine diphosphorylase, EC 2.7.7.23
   N-Acetyl-D-glucosamine 1-phosphate + H+ + UTP <-> Diphosphate + UDP-N-acetyl-D-galactosamine  (cytosol)
   Genes: ZS_bin_18_GM000792
2. Glutamine synthetase, EC 6.3.1.2
   ATP + L-Glutamate + Ammonium -> ADP + L-Glutamine + H+ + Phosphate  (cytosol)
Subsystem: Glutamate metabolism

1. Exo-xylosidase
   2 H2O + Xylotriose <-> 3 D-Xylose  (cytosol)
   Genes: ZS_bin_18_GM000320
2. Exo-xylosidase
   H2O + Xylobiose <-> 2 D-Xylose  (cytosol)
   Genes: ZS_bin_18_GM000320
Subsystem: Xylan Metabolism

1. Zinc  Zn2  transport out via proton antiport  cytosolexternal
   H+ [periplasm] + Zinc [cytosol] -> H+ [cytosol] + Zinc [extracellular space]
Subsystem: Heavy Metal Tolerance

1. Cation Diffusion Facilitator (Cdf) Tcdb:2.A.4.2.3
   Zinc [extracellular space] -> Zinc [cytosol]
   Genes: ZS_bin_18_GM000582
Subsystem: Channel-type facilitator

1. Carbamate kinase, EC 2.7.2.2
   ATP + CO2 + Ammonium <-> Carbamoyl phosphate + ADP + 2 H+  (cytosol)
2. Nitrite Reductase (Menaquinole-8, periplasm)
   2 H+ [periplasm] + 3 Menaquinol 8 [cytosol] + Nitrite [periplasm] -> 2 H2O [periplasm] + 3 Menaquinone 8 [cytosol] + Ammonium [periplasm]
Subsystem: Nitrogen metabolism

1. 2 aminoadipate transaminase, EC 2.6.1.39
   2 Oxoadipate + L-Glutamate <-> L 2 Aminoadipate + 2-Oxoglutarate  (cytosol)
Subsystem: Lysine metabolism

1. 4 amino 5 hydroxymethyl 2 methylpyrimidine synthetase
   5-amino-1-(5-phospho-D-ribosyl)imidazole + 2 H+ -> 4-Amino-5-hydroxymethyl-2-methylpyrimidine + Glycolaldehyde + Phosphate  (cytosol)
Subsystem: Thiamine metabolism

1. Adenosine 5'-phosphosulfate reductase;, EC 1.8.4.10
   Adenosine 5'-phosphosulfate + Reduced thioredoxin -> Sulfite + AMP + 2 H+ + Oxidized thioredoxin  (cytosol)
Subsystem: Sulfur metabolism

1. Phosphoribosylformylglycinamidine cyclo-ligase, EC 6.3.3.1
   ATP + 2-(Formamido)-N1-(5-phospho-D-ribosyl)acetamidine -> ADP + 5-amino-1-(5-phospho-D-ribosyl)imidazole + Phosphate  (cytosol)
2. Phosphoribosylaminoimidazole carboxylase  ATP dependent
   5-amino-1-(5-phospho-D-ribosyl)imidazole + ATP + CO2 + H2O -> 5-amino-1-(5-phospho-D-ribosyl)imidazole-4-carboxylate + ADP + 2 H+ + Phosphate  (cytosol)
Subsystem: Purine metabolism (De novo)

1. Glutamate synthase (ferredoxin)
   2-Oxoglutarate + 2 Reduced ferredoxin + L-Glutamine + 2 H+ <-> 2 Oxidized ferredoxin + 2 L-Glutamate  (cytosol)
Subsystem: Amino acid metabolism: Alanine, Aspartate and Glutamate metabolism

1. Ferredoxin-sulfite reductase
   6 Reduced ferredoxin + 7 H+ + Sulfite -> 6 Oxidized ferredoxin + 3 H2O + Hydrogen sulfide  (cytosol)
2. L-serine hydro-lyase (adding hydrogen sulfide, L-cysteine-forming)
   Hydrogen sulfide + H+ + L-Serine -> L-Cysteine + H2O  (cytosol)
Subsystem: Amino acid metabolism: Cysteine and Methionine metabolism

1. 2 5 diamino 6 ribosylamino 4 3H  pyrimidinone 5  phosphate reductase  nadph
   2 5 Diamino 6 hydroxy 4 5 phosphoribosylamino pyrimidine + H+ + NADPH -> 2 5 diamino 6 ribitylamino 4 3H pyrimidinone 5 phosphate + NADP+  (cytosol)
2. 2 5 diamino 6 ribitylamino 4 3H  pyrimidinone 5  phosphate deaminase
   2 5 diamino 6 ribitylamino 4 3H pyrimidinone 5 phosphate + H2O + H+ -> 5-Amino-6-(5'-phosphoribitylamino)uracil + Ammonium  (cytosol)
Subsystem: Riboflavin metabolism

1. 4'-Phosphopantothenate:L-cysteine ligase, EC 6.3.2, 6.3.2.5
   D-4'-Phosphopantothenate + ATP + L-Cysteine -> N-((R)-4-Phosphopantothenoyl)-L-cysteine + AMP + H+ + Diphosphate  (cytosol)
Subsystem: CoA Biosynthesis

1. Formate Dehydrogenase(Ferredoxin dependent)
   CO2 + Ferredoxin (reduced form 4:2) + H+ <-> Ferredoxin (oxidized form 4:2) + Formate  (cytosol)
2. 5,10-methylenetetrahydrofolate reductase (Ferredoxin) Electron bifurcating
   Ferredoxin (oxidized form 4:2) + H+ + 5,10-Methylenetetrahydrofolate + 2 NADH <-> 5-Methyltetrahydrofolate + Ferredoxin (reduced form 4:2) + 2 NAD+  (cytosol)
Subsystem: Wood Ljungadhl Pathway

1. Ornithine carbamoyltransferase, EC 2.1.3.3
   Carbamoyl phosphate + Ornithine <-> L-Citrulline + Phosphate  (cytosol)
Subsystem: Arginine and proline metabolism;Urea cycle and metabolism of amino groups

1. D-erythro-3-methylmalate: NAD oxidoreductase
   NAD+ + D-erythro-3-Methylmalate -> 2-Oxobutanoate + CO2 + NADH  (cytosol)
Subsystem: Amino acid metabolism: Valine, Leucine and Isoleucine biosynthesis

1. R00457
   2-Oxoglutarate + L-Lysine <-> L 2 Aminoadipate 6 semialdehyde + L-Glutamate  (cytosol)
Subsystem: L-alpha-aminoadipic acid (L-AAA) biosynthesis

1. IP3DH
   3-Carboxy-3-hydroxy-4-methylpentanoate -> 3-Carboxy-2-hydroxy-4-methylpentanoate + H2O  (cytosol)
Subsystem: Valine, leucine and isoleucine biosynthesis

1. 4 hydroxy benzyl alcohol dehydrogenase
   4-Hydroxy-benzyl alcohol + NAD+ <-> 4-Hydroxybenzaldehyde + H+ + NADH  (cytosol)
Subsystem: Cofactor and Prosthetic Group Biosynthesis, Thiamine Metabolism